8-amino-7-oxononanoate biosynthesis I in an organism or community that the file does not name
Subsystem of azospira_genomic (mishakula-group/community_sampling), a genome-scale metabolic model of an organism or community that the file does not name. It holds 50 reactions and 14 genes.
The model file names no subsystems; reactions are grouped by the subsystem or pathway that their identifiers have in BiGG, VMH, KEGG or MetaCyc, so a group may be only a fragment of its pathway.

1. (3R)-3-Hydroxybutanoyl-[acyl-carrier-protein] hydro-lyase (oryzae__3HAD40_1_oryzae_c), EC 4.2.1.59, 4.2.1.58, 4.2.1.60, 4.2.1.61
   (R)-3-Hydroxybutanoyl-[acylarrier protein]0 [oryzae_c] + 0.01 oryzae__3HAD40_1_oryzae_c upper bound [fraction_reaction] -> H2O0 [oryzae_c] + But-2-enoyl-[acylarrier protein]0 [oryzae_c]
   Genes: oryzae_NC_016616_1_2835412_2834942

2. Butyryl-[acyl-carrier protein]:malonyl-CoA C-acyltransferase(decarboxylating, oxoacyl- and enoyl-reducing) (oryzae_rxn05322_oryzae_c0_oryzae_c), EC 2.3.1.86
   H+0 [oryzae_c] + NADH0 [oryzae_c] + But-2-enoyl-[acylarrier protein]0 [oryzae_c] + 0.01 oryzae_rxn05322_oryzae_c0_oryzae_c lower bound [fraction_reaction] -> NAD0 [oryzae_c] + Butyryl-ACP0 [oryzae_c]
   Genes: oryzae_NC_016616_1_1687961_1689478 or oryzae_NC_016616_1_2188795_2187230 or oryzae_NC_016616_1_2339982_2339209 or oryzae_NC_016616_1_2983166_2981532 or oryzae_NC_016616_1_323658_322048 or oryzae_NC_016616_1_3243059_3243808 or oryzae_NC_016616_1_3448356_3446692 or oryzae_NC_016616_1_638917_637235

3. butyryl-[acyl-carrier protein]:malonyl-[acyl-carrier-protein] C-acyltransferase (decarboxylating) (oryzae_rxn05346_oryzae_c0_oryzae_c), EC 2.3.1.86
   H+0 [oryzae_c] + Butyryl-ACP0 [oryzae_c] + Malonyl-acylarrierprotein-0 [oryzae_c] + 0.01 oryzae_rxn05346_oryzae_c0_oryzae_c upper bound [fraction_reaction] -> CO20 [oryzae_c] + 3-Oxohexanoyl-[acp]0 [oryzae_c] + ACP0 [oryzae_c]
   Genes: oryzae_NC_016616_1_1687961_1689478 or oryzae_NC_016616_1_2188795_2187230 or oryzae_NC_016616_1_2605462_2606418 or oryzae_NC_016616_1_2608588_2609817 or oryzae_NC_016616_1_2983166_2981532 or oryzae_NC_016616_1_323658_322048 or oryzae_NC_016616_1_3448356_3446692 or oryzae_NC_016616_1_638917_637235

4. (3R)-3-Hydroxyhexanoyl-[acyl-carrier-protein]:NADP+ oxidoreductase (oryzae__3OAR60_oryzae_c), EC 2.3.1.86
   NADP0 [oryzae_c] + D-3-Hydroxyhexanoyl-[acp]0 [oryzae_c] + 0.01 oryzae__3OAR60_oryzae_c upper bound [fraction_reaction] <-> H+0 [oryzae_c] + NADPH0 [oryzae_c] + 3-Oxohexanoyl-[acp]0 [oryzae_c] + 0.01 oryzae__3OAR60_oryzae_c lower bound [fraction_reaction]
   Genes: oryzae_NC_016616_1_1687961_1689478 or oryzae_NC_016616_1_2188795_2187230 or oryzae_NC_016616_1_2607386_2608138 or oryzae_NC_016616_1_2690080_2690805 or oryzae_NC_016616_1_2983166_2981532 or oryzae_NC_016616_1_323658_322048 or oryzae_NC_016616_1_3448356_3446692 or oryzae_NC_016616_1_638917_637235

5. 6-Carboxyhexanoyl-CoA:L-alanine C-carboxyhexanoyltransferase (decarboxylating) (oryzae_AOXSr_oryzae_c), EC 2.3.1.47
   H+0 [oryzae_c] + L-Alanine0 [oryzae_c] + Pimeloyl-CoA0 [oryzae_c] + 0.01 oryzae_AOXSr_oryzae_c upper bound [fraction_reaction] -> CO20 [oryzae_c] + CoA0 [oryzae_c] + 8-Amino-7-oxononanoate0 [oryzae_c]
   Genes: oryzae_NC_016616_1_3077086_3078204

6. Tetradecanoyl-[acyl-carrier protein]:malonyl-CoA C-acyltransferase(decarboxylating, oxoacyl- and enoyl-reducing) (oryzae_rxn05323_oryzae_c0_oryzae_c), EC 2.3.1.86
   H+0 [oryzae_c] + NADH0 [oryzae_c] + (2E)-Tetradecenoyl-[acp]0 [oryzae_c] + 0.01 oryzae_rxn05323_oryzae_c0_oryzae_c lower bound [fraction_reaction] -> NAD0 [oryzae_c] + Myristoyl-ACP0 [oryzae_c]
   Genes: oryzae_NC_016616_1_1687961_1689478 or oryzae_NC_016616_1_2188795_2187230 or oryzae_NC_016616_1_2339982_2339209 or oryzae_NC_016616_1_2983166_2981532 or oryzae_NC_016616_1_323658_322048 or oryzae_NC_016616_1_3243059_3243808 or oryzae_NC_016616_1_3448356_3446692 or oryzae_NC_016616_1_638917_637235

7. Tetradecanoyl-[acyl-carrier protein]:malonyl-[acyl-carrier-protein] C-acyltransferase (decarboxylating) (oryzae_rxn05344_oryzae_c0_oryzae_c), EC 2.3.1.86
   H+0 [oryzae_c] + Myristoyl-ACP0 [oryzae_c] + Malonyl-acylarrierprotein-0 [oryzae_c] + 0.01 oryzae_rxn05344_oryzae_c0_oryzae_c upper bound [fraction_reaction] -> CO20 [oryzae_c] + 3-oxohexadecanoyl-acp0 [oryzae_c] + ACP0 [oryzae_c]
   Genes: oryzae_NC_016616_1_1687961_1689478 or oryzae_NC_016616_1_2188795_2187230 or oryzae_NC_016616_1_2605462_2606418 or oryzae_NC_016616_1_2608588_2609817 or oryzae_NC_016616_1_2983166_2981532 or oryzae_NC_016616_1_323658_322048 or oryzae_NC_016616_1_3448356_3446692 or oryzae_NC_016616_1_638917_637235

8. (3R)-3-Hydroxypalmitoyl-[acyl-carrier-protein]:NADP+ oxidoreductase (oryzae__3OAR160_oryzae_c), EC 2.3.1.86
   NADP0 [oryzae_c] + R-3-hydroxypalmitoyl-acylarrierprotein-0 [oryzae_c] + 0.01 oryzae__3OAR160_oryzae_c upper bound [fraction_reaction] <-> H+0 [oryzae_c] + NADPH0 [oryzae_c] + 3-oxohexadecanoyl-acp0 [oryzae_c] + 0.01 oryzae__3OAR160_oryzae_c lower bound [fraction_reaction]
   Genes: oryzae_NC_016616_1_1687961_1689478 or oryzae_NC_016616_1_2188795_2187230 or oryzae_NC_016616_1_2607386_2608138 or oryzae_NC_016616_1_2690080_2690805 or oryzae_NC_016616_1_2983166_2981532 or oryzae_NC_016616_1_323658_322048 or oryzae_NC_016616_1_3448356_3446692 or oryzae_NC_016616_1_638917_637235

9. Dodecanoyl-[acyl-carrier protein]:malonyl-CoA C-acyltransferase(decarboxylating, oxoacyl- and enoyl-reducing) (oryzae_rxn05324_oryzae_c0_oryzae_c), EC 2.3.1.86
   H+0 [oryzae_c] + NADH0 [oryzae_c] + (2E)-Dodecenoyl-[acp]0 [oryzae_c] + 0.01 oryzae_rxn05324_oryzae_c0_oryzae_c lower bound [fraction_reaction] -> NAD0 [oryzae_c] + Dodecanoyl-ACP0 [oryzae_c]
   Genes: oryzae_NC_016616_1_1687961_1689478 or oryzae_NC_016616_1_2188795_2187230 or oryzae_NC_016616_1_2339982_2339209 or oryzae_NC_016616_1_2983166_2981532 or oryzae_NC_016616_1_323658_322048 or oryzae_NC_016616_1_3243059_3243808 or oryzae_NC_016616_1_3448356_3446692 or oryzae_NC_016616_1_638917_637235

10. dodecanoyl-[acyl-carrier-protein]:malonyl-[acyl-carrier-protein] C-acyltransferase (decarboxylating) (oryzae_rxn05345_oryzae_c0_oryzae_c), EC 2.3.1.86
   H+0 [oryzae_c] + Dodecanoyl-ACP0 [oryzae_c] + Malonyl-acylarrierprotein-0 [oryzae_c] + 0.01 oryzae_rxn05345_oryzae_c0_oryzae_c upper bound [fraction_reaction] -> CO20 [oryzae_c] + 3-oxotetradecanoyl-acp0 [oryzae_c] + ACP0 [oryzae_c]
   Genes: oryzae_NC_016616_1_1687961_1689478 or oryzae_NC_016616_1_2188795_2187230 or oryzae_NC_016616_1_2605462_2606418 or oryzae_NC_016616_1_2608588_2609817 or oryzae_NC_016616_1_2983166_2981532 or oryzae_NC_016616_1_323658_322048 or oryzae_NC_016616_1_3448356_3446692 or oryzae_NC_016616_1_638917_637235

11. (3R)-3-Hydroxytetradecanoyl-[acyl-carrier-protein]:NADP+ oxidoreductase (oryzae__3OAR140_oryzae_c), EC 2.3.1.86
   NADP0 [oryzae_c] + (R)-3-Hydroxytetradecanoyl-[acylarrier-protein]0 [oryzae_c] + 0.01 oryzae__3OAR140_oryzae_c upper bound [fraction_reaction] <-> H+0 [oryzae_c] + NADPH0 [oryzae_c] + 3-oxotetradecanoyl-acp0 [oryzae_c] + 0.01 oryzae__3OAR140_oryzae_c lower bound [fraction_reaction]
   Genes: oryzae_NC_016616_1_1687961_1689478 or oryzae_NC_016616_1_2188795_2187230 or oryzae_NC_016616_1_2607386_2608138 or oryzae_NC_016616_1_2690080_2690805 or oryzae_NC_016616_1_2983166_2981532 or oryzae_NC_016616_1_323658_322048 or oryzae_NC_016616_1_3448356_3446692 or oryzae_NC_016616_1_638917_637235

12. Octanoyl-[acyl-carrier protein]:malonyl-CoA C-acyltransferase(decarboxylating, oxoacyl- and enoyl-reducing) (oryzae_rxn05325_oryzae_c0_oryzae_c), EC 2.3.1.86
   H+0 [oryzae_c] + NADH0 [oryzae_c] + (2E)-Octenoyl-[acp]0 [oryzae_c] + 0.01 oryzae_rxn05325_oryzae_c0_oryzae_c lower bound [fraction_reaction] -> NAD0 [oryzae_c] + Octanoyl-ACP0 [oryzae_c]
   Genes: oryzae_NC_016616_1_1687961_1689478 or oryzae_NC_016616_1_2188795_2187230 or oryzae_NC_016616_1_2339982_2339209 or oryzae_NC_016616_1_2983166_2981532 or oryzae_NC_016616_1_323658_322048 or oryzae_NC_016616_1_3243059_3243808 or oryzae_NC_016616_1_3448356_3446692 or oryzae_NC_016616_1_638917_637235

13. Octanoyl-[acyl-carrier protein]:malonyl-[acyl-carrier-protein] C-acyltransferase (decarboxylating) (oryzae_rxn05343_oryzae_c0_oryzae_c), EC 2.3.1.86
   H+0 [oryzae_c] + Octanoyl-ACP0 [oryzae_c] + Malonyl-acylarrierprotein-0 [oryzae_c] + 0.01 oryzae_rxn05343_oryzae_c0_oryzae_c upper bound [fraction_reaction] -> CO20 [oryzae_c] + 3-oxodecanoyl-acp0 [oryzae_c] + ACP0 [oryzae_c]
   Genes: oryzae_NC_016616_1_1687961_1689478 or oryzae_NC_016616_1_2188795_2187230 or oryzae_NC_016616_1_2605462_2606418 or oryzae_NC_016616_1_2608588_2609817 or oryzae_NC_016616_1_2983166_2981532 or oryzae_NC_016616_1_323658_322048 or oryzae_NC_016616_1_3448356_3446692 or oryzae_NC_016616_1_638917_637235

14. (3R)-3-Hydroxydecanoyl-[acyl-carrier-protein]:NADP+ oxidoreductase (oryzae__3OAR100_oryzae_c), EC 2.3.1.86
   H+0 [oryzae_c] + NADPH0 [oryzae_c] + 3-oxodecanoyl-acp0 [oryzae_c] + 0.01 oryzae__3OAR100_oryzae_c lower bound [fraction_reaction] -> NADP0 [oryzae_c] + (R)-3-Hydroxydecanoyl-[acylarrier protein]0 [oryzae_c]
   Genes: oryzae_NC_016616_1_1687961_1689478 or oryzae_NC_016616_1_2188795_2187230 or oryzae_NC_016616_1_2607386_2608138 or oryzae_NC_016616_1_2690080_2690805 or oryzae_NC_016616_1_2983166_2981532 or oryzae_NC_016616_1_323658_322048 or oryzae_NC_016616_1_3448356_3446692 or oryzae_NC_016616_1_638917_637235

15. (3R)-3-Hydroxybutanoyl-[acyl-carrier-protein] hydro-lyase (oryzae__3HAD100_oryzae_c), EC 2.3.1.86
   (R)-3-Hydroxydecanoyl-[acylarrier protein]0 [oryzae_c] + 0.01 oryzae__3HAD100_oryzae_c upper bound [fraction_reaction] <-> H2O0 [oryzae_c] + (2E)-Decenoyl-[acp]0 [oryzae_c] + 0.01 oryzae__3HAD100_oryzae_c lower bound [fraction_reaction]
   Genes: oryzae_NC_016616_1_1687961_1689478 or oryzae_NC_016616_1_2188795_2187230 or oryzae_NC_016616_1_2835412_2834942 or oryzae_NC_016616_1_2983166_2981532 or oryzae_NC_016616_1_323658_322048 or oryzae_NC_016616_1_3448356_3446692 or oryzae_NC_016616_1_638917_637235

16. (3R)-3-Hydroxybutanoyl-[acyl-carrier-protein] hydro-lyase (oryzae__3HAD60_oryzae_c), EC 2.3.1.86
   D-3-Hydroxyhexanoyl-[acp]0 [oryzae_c] + 0.01 oryzae__3HAD60_oryzae_c upper bound [fraction_reaction] <-> H2O0 [oryzae_c] + (2E)-Hexenoyl-[acp]0 [oryzae_c] + 0.01 oryzae__3HAD60_oryzae_c lower bound [fraction_reaction]
   Genes: oryzae_NC_016616_1_1687961_1689478 or oryzae_NC_016616_1_2188795_2187230 or oryzae_NC_016616_1_2835412_2834942 or oryzae_NC_016616_1_2983166_2981532 or oryzae_NC_016616_1_323658_322048 or oryzae_NC_016616_1_3448356_3446692 or oryzae_NC_016616_1_638917_637235

17. (3R)-3-Hydroxypalmitoyl-[acyl-carrier-protein] hydro-lyase (oryzae__3HAD160_oryzae_c), EC 2.3.1.86
   R-3-hydroxypalmitoyl-acylarrierprotein-0 [oryzae_c] + 0.01 oryzae__3HAD160_oryzae_c upper bound [fraction_reaction] <-> H2O0 [oryzae_c] + (2E)-Hexadecenoyl-[acp]0 [oryzae_c] + 0.01 oryzae__3HAD160_oryzae_c lower bound [fraction_reaction]
   Genes: oryzae_NC_016616_1_1687961_1689478 or oryzae_NC_016616_1_2188795_2187230 or oryzae_NC_016616_1_2835412_2834942 or oryzae_NC_016616_1_2983166_2981532 or oryzae_NC_016616_1_323658_322048 or oryzae_NC_016616_1_3448356_3446692 or oryzae_NC_016616_1_638917_637235

18. (3R)-3-Hydroxypalmitoyl-[acyl-carrier-protein] hydro-lyase (oryzae__3HAD140_oryzae_c), EC 2.3.1.86
   (R)-3-Hydroxytetradecanoyl-[acylarrier-protein]0 [oryzae_c] + 0.01 oryzae__3HAD140_oryzae_c upper bound [fraction_reaction] <-> H2O0 [oryzae_c] + (2E)-Tetradecenoyl-[acp]0 [oryzae_c] + 0.01 oryzae__3HAD140_oryzae_c lower bound [fraction_reaction]
   Genes: oryzae_NC_016616_1_1687961_1689478 or oryzae_NC_016616_1_2188795_2187230 or oryzae_NC_016616_1_2835412_2834942 or oryzae_NC_016616_1_2983166_2981532 or oryzae_NC_016616_1_323658_322048 or oryzae_NC_016616_1_3448356_3446692 or oryzae_NC_016616_1_638917_637235

19. (3R)-3-Hydroxypalmitoyl-[acyl-carrier protein] hydro-lyase (oryzae_rxn06698_oryzae_c0_oryzae_c), EC 4.2.1.59, 4.2.1.58, 4.2.1.60, 4.2.1.61
   R-3-hydroxypalmitoyl-acylarrierprotein-0 [oryzae_c] + 0.01 oryzae_rxn06698_oryzae_c0_oryzae_c upper bound [fraction_reaction] <-> H2O0 [oryzae_c] + 2-Hexadecenoyl-[acylarrier protein]0 [oryzae_c] + 0.01 oryzae_rxn06698_oryzae_c0_oryzae_c lower bound [fraction_reaction]
   Genes: oryzae_NC_016616_1_2835412_2834942

20. 3-hydroxyacyl-[acyl-carrier-protein] dehydratase (n-C4:0) (oryzae_rxn07981_oryzae_c0_oryzae_c), EC 4.2.1.59, 4.2.1.58, 4.2.1.60, 4.2.1.61
   (R)-3-Hydroxyacyl-[acylarrier protein]0 [oryzae_c] + 0.01 oryzae_rxn07981_oryzae_c0_oryzae_c upper bound [fraction_reaction] <-> H2O0 [oryzae_c] + But-2-enoyl-[acylarrier protein]0 [oryzae_c] + 0.01 oryzae_rxn07981_oryzae_c0_oryzae_c lower bound [fraction_reaction]
   Genes: oryzae_NC_016616_1_2835412_2834942

21. trans hexadecenoyl-[acp] reductase (oryzae_rxn08392_oryzae_c0_oryzae_c), EC 1.3.1.9
   H+0 [oryzae_c] + NADH0 [oryzae_c] + (2E)-Hexadecenoyl-[acp]0 [oryzae_c] + 0.01 oryzae_rxn08392_oryzae_c0_oryzae_c upper bound [fraction_reaction] -> NAD0 [oryzae_c] + Palmitoyl-ACP0 [oryzae_c]
   Genes: oryzae_NC_016616_1_2339982_2339209 or oryzae_NC_016616_1_3243059_3243808

22. 3-oxoacyl-[acyl-carrier-protein] synthase (n-C18:0) (oryzae_rxn08001_oryzae_c0_oryzae_c), EC 2.3.1.179, 2.3.1.41
   H+0 [oryzae_c] + Malonyl-acylarrierprotein-0 [oryzae_c] + Palmitoyl-ACP0 [oryzae_c] + 0.01 oryzae_rxn08001_oryzae_c0_oryzae_c upper bound [fraction_reaction] -> CO20 [oryzae_c] + ACP0 [oryzae_c] + 3-Oxooctadecanoyl-[acylarrier protein]0 [oryzae_c]
   Genes: oryzae_NC_016616_1_2608588_2609817

23. 3-oxoacyl-[acyl-carrier-protein] reductase (n-C18:0) (oryzae_rxn07992_oryzae_c0_oryzae_c), EC 1.1.1.100
   H+0 [oryzae_c] + NADPH0 [oryzae_c] + 3-Oxooctadecanoyl-[acylarrier protein]0 [oryzae_c] + 0.01 oryzae_rxn07992_oryzae_c0_oryzae_c upper bound [fraction_reaction] <-> NADP0 [oryzae_c] + R-3-Hydroxyoctadecanoyl-acylarrierprotein-0 [oryzae_c] + 0.01 oryzae_rxn07992_oryzae_c0_oryzae_c lower bound [fraction_reaction]
   Genes: oryzae_NC_016616_1_2607386_2608138 or oryzae_NC_016616_1_2690080_2690805

24. (3R)-3-Hydroxybutanoyl-[acyl-carrier protein]:NADP+ oxidoreductase (oryzae__3OAR40_1_oryzae_c), EC 2.3.1.86
   NADP0 [oryzae_c] + (R)-3-Hydroxybutanoyl-[acylarrier protein]0 [oryzae_c] + 0.01 oryzae__3OAR40_1_oryzae_c upper bound [fraction_reaction] <-> H+0 [oryzae_c] + NADPH0 [oryzae_c] + Acetoacetyl-ACP0 [oryzae_c] + 0.01 oryzae__3OAR40_1_oryzae_c lower bound [fraction_reaction]
   Genes: oryzae_NC_016616_1_1687961_1689478 or oryzae_NC_016616_1_2188795_2187230 or oryzae_NC_016616_1_2607386_2608138 or oryzae_NC_016616_1_2690080_2690805 or oryzae_NC_016616_1_2983166_2981532 or oryzae_NC_016616_1_323658_322048 or oryzae_NC_016616_1_3448356_3446692 or oryzae_NC_016616_1_638917_637235

25. Hexanoyl-[acyl-carrier protein]:malonyl-CoA C-acyltransferase(decarboxylating, oxoacyl- and enoyl-reducing) (oryzae_rxn05326_oryzae_c0_oryzae_c), EC 2.3.1.86
   H+0 [oryzae_c] + NADH0 [oryzae_c] + (2E)-Hexenoyl-[acp]0 [oryzae_c] + 0.01 oryzae_rxn05326_oryzae_c0_oryzae_c lower bound [fraction_reaction] -> NAD0 [oryzae_c] + Hexanoyl-ACP0 [oryzae_c]
   Genes: oryzae_NC_016616_1_1687961_1689478 or oryzae_NC_016616_1_2188795_2187230 or oryzae_NC_016616_1_2339982_2339209 or oryzae_NC_016616_1_2983166_2981532 or oryzae_NC_016616_1_323658_322048 or oryzae_NC_016616_1_3243059_3243808 or oryzae_NC_016616_1_3448356_3446692 or oryzae_NC_016616_1_638917_637235

26. hexanoyl-[acyl-carrier protein]:malonyl-[acyl-carrier-protein] C-acyltransferase (decarboxylating) (oryzae_rxn05350_oryzae_c0_oryzae_c), EC 2.3.1.86
   H+0 [oryzae_c] + Hexanoyl-ACP0 [oryzae_c] + Malonyl-acylarrierprotein-0 [oryzae_c] + 0.01 oryzae_rxn05350_oryzae_c0_oryzae_c upper bound [fraction_reaction] -> CO20 [oryzae_c] + 3-oxooctanoyl-acp0 [oryzae_c] + ACP0 [oryzae_c]
   Genes: oryzae_NC_016616_1_1687961_1689478 or oryzae_NC_016616_1_2188795_2187230 or oryzae_NC_016616_1_2605462_2606418 or oryzae_NC_016616_1_2608588_2609817 or oryzae_NC_016616_1_2983166_2981532 or oryzae_NC_016616_1_323658_322048 or oryzae_NC_016616_1_3448356_3446692 or oryzae_NC_016616_1_638917_637235

27. (3R)-3-Hydroxyoctanoyl-[acyl-carrier-protein]:NADP+ oxidoreductase (oryzae__3OAR80_oryzae_c), EC 2.3.1.86
   NADP0 [oryzae_c] + (R)-3-Hydroxyoctanoyl-[acylarrier protein]0 [oryzae_c] + 0.01 oryzae__3OAR80_oryzae_c upper bound [fraction_reaction] <-> H+0 [oryzae_c] + NADPH0 [oryzae_c] + 3-oxooctanoyl-acp0 [oryzae_c] + 0.01 oryzae__3OAR80_oryzae_c lower bound [fraction_reaction]
   Genes: oryzae_NC_016616_1_1687961_1689478 or oryzae_NC_016616_1_2188795_2187230 or oryzae_NC_016616_1_2607386_2608138 or oryzae_NC_016616_1_2690080_2690805 or oryzae_NC_016616_1_2983166_2981532 or oryzae_NC_016616_1_323658_322048 or oryzae_NC_016616_1_3448356_3446692 or oryzae_NC_016616_1_638917_637235

28. Decanoyl-[acyl-carrier protein]:malonyl-CoA C-acyltransferase(decarboxylating, oxoacyl- and enoyl-reducing) (oryzae_rxn05327_oryzae_c0_oryzae_c), EC 2.3.1.86
   H+0 [oryzae_c] + NADH0 [oryzae_c] + (2E)-Decenoyl-[acp]0 [oryzae_c] + 0.01 oryzae_rxn05327_oryzae_c0_oryzae_c lower bound [fraction_reaction] -> NAD0 [oryzae_c] + Decanoyl-ACP0 [oryzae_c]
   Genes: oryzae_NC_016616_1_1687961_1689478 or oryzae_NC_016616_1_2188795_2187230 or oryzae_NC_016616_1_2339982_2339209 or oryzae_NC_016616_1_2983166_2981532 or oryzae_NC_016616_1_323658_322048 or oryzae_NC_016616_1_3243059_3243808 or oryzae_NC_016616_1_3448356_3446692 or oryzae_NC_016616_1_638917_637235

29. Decanoyl-[acyl-carrier protein]:malonyl-[acyl-carrier-protein] C-acyltransferase (decarboxylating) (oryzae_rxn05348_oryzae_c0_oryzae_c), EC 2.3.1.86
   H+0 [oryzae_c] + Decanoyl-ACP0 [oryzae_c] + Malonyl-acylarrierprotein-0 [oryzae_c] + 0.01 oryzae_rxn05348_oryzae_c0_oryzae_c upper bound [fraction_reaction] -> CO20 [oryzae_c] + 3-oxododecanoyl-acp0 [oryzae_c] + ACP0 [oryzae_c]
   Genes: oryzae_NC_016616_1_1687961_1689478 or oryzae_NC_016616_1_2188795_2187230 or oryzae_NC_016616_1_2605462_2606418 or oryzae_NC_016616_1_2608588_2609817 or oryzae_NC_016616_1_2983166_2981532 or oryzae_NC_016616_1_323658_322048 or oryzae_NC_016616_1_3448356_3446692 or oryzae_NC_016616_1_638917_637235

30. (3R)-3-Hydroxydodecanoyl-[acyl-carrier-protein]:NADP+ oxidoreductase (oryzae__3OAR120_oryzae_c), EC 2.3.1.86
   NADP0 [oryzae_c] + D-3-Hydroxydodecanoyl-[acp]0 [oryzae_c] + 0.01 oryzae__3OAR120_oryzae_c upper bound [fraction_reaction] <-> H+0 [oryzae_c] + NADPH0 [oryzae_c] + 3-oxododecanoyl-acp0 [oryzae_c] + 0.01 oryzae__3OAR120_oryzae_c lower bound [fraction_reaction]
   Genes: oryzae_NC_016616_1_1687961_1689478 or oryzae_NC_016616_1_2188795_2187230 or oryzae_NC_016616_1_2607386_2608138 or oryzae_NC_016616_1_2690080_2690805 or oryzae_NC_016616_1_2983166_2981532 or oryzae_NC_016616_1_323658_322048 or oryzae_NC_016616_1_3448356_3446692 or oryzae_NC_016616_1_638917_637235

31. Acyl-[acyl-carrier-protein]:malonyl-[acyl-carrier-protein] C-acyltransferase (decarboxylating) (oryzae_KAS14_oryzae_c), EC 2.3.1.86
   H+0 [oryzae_c] + Malonyl-acylarrierprotein-0 [oryzae_c] + Acetyl-ACP0 [oryzae_c] + 0.01 oryzae_KAS14_oryzae_c upper bound [fraction_reaction] -> CO20 [oryzae_c] + Acetoacetyl-ACP0 [oryzae_c] + ACP0 [oryzae_c]
   Genes: oryzae_NC_016616_1_1687961_1689478 or oryzae_NC_016616_1_2188795_2187230 or oryzae_NC_016616_1_2605462_2606418 or oryzae_NC_016616_1_2608588_2609817 or oryzae_NC_016616_1_2983166_2981532 or oryzae_NC_016616_1_323658_322048 or oryzae_NC_016616_1_3448356_3446692 or oryzae_NC_016616_1_638917_637235

32. R07765 (oryzae_rxn07579_oryzae_c0_oryzae_c), EC 1.3.1.9
   H+0 [oryzae_c] + NADH0 [oryzae_c] + (2E)-Octadecenoyl-[acp]0 [oryzae_c] + 0.01 oryzae_rxn07579_oryzae_c0_oryzae_c upper bound [fraction_reaction] -> NAD0 [oryzae_c] + Stearoyl-[acylarrier protein]0 [oryzae_c]
   Genes: oryzae_NC_016616_1_2339982_2339209 or oryzae_NC_016616_1_3243059_3243808

33. enoyl-[acyl-carrier-protein] reductase (NADH) (n-C12:1) (oryzae_rxn08386_oryzae_c0_oryzae_c), EC 1.3.1.9
   H+0 [oryzae_c] + NADH0 [oryzae_c] + trans-3is-5-dodecenoyl-[acylarrier protein]0 [oryzae_c] + 0.01 oryzae_rxn08386_oryzae_c0_oryzae_c upper bound [fraction_reaction] <-> NAD0 [oryzae_c] + cis-dodec-5-enoyl-[acylarrier protein]0 [oryzae_c] + 0.01 oryzae_rxn08386_oryzae_c0_oryzae_c lower bound [fraction_reaction]
   Genes: oryzae_NC_016616_1_2339982_2339209 or oryzae_NC_016616_1_3243059_3243808

34. 3-oxoacyl-[acyl-carrier-protein] synthase (n-C14:1) (oryzae_rxn07998_oryzae_c0_oryzae_c), EC 2.3.1.179, 2.3.1.41
   H+0 [oryzae_c] + Malonyl-acylarrierprotein-0 [oryzae_c] + cis-dodec-5-enoyl-[acylarrier protein]0 [oryzae_c] + 0.01 oryzae_rxn07998_oryzae_c0_oryzae_c upper bound [fraction_reaction] -> CO20 [oryzae_c] + ACP0 [oryzae_c] + 3-oxois-myristol-7-eoyl-[acylarrier protein]0 [oryzae_c]
   Genes: oryzae_NC_016616_1_2608588_2609817

35. 3-oxoacyl-[acyl-carrier-protein] reductase (n-C14:1) (oryzae_rxn07989_oryzae_c0_oryzae_c), EC 1.1.1.100
   H+0 [oryzae_c] + NADPH0 [oryzae_c] + 3-oxois-myristol-7-eoyl-[acylarrier protein]0 [oryzae_c] + 0.01 oryzae_rxn07989_oryzae_c0_oryzae_c upper bound [fraction_reaction] <-> NADP0 [oryzae_c] + (R)-3-hydroxyis-myristol-7-eoyl-[acylarrier protein]0 [oryzae_c] + 0.01 oryzae_rxn07989_oryzae_c0_oryzae_c lower bound [fraction_reaction]
   Genes: oryzae_NC_016616_1_2607386_2608138 or oryzae_NC_016616_1_2690080_2690805

36. 3-hydroxyacyl-[acyl-carrier-protein] dehydratase (n-C14:1) (oryzae_rxn07977_oryzae_c0_oryzae_c), EC 4.2.1.59, 4.2.1.58, 4.2.1.60, 4.2.1.61
   (R)-3-hydroxyis-myristol-7-eoyl-[acylarrier protein]0 [oryzae_c] + 0.01 oryzae_rxn07977_oryzae_c0_oryzae_c upper bound [fraction_reaction] -> H2O0 [oryzae_c] + trans-3is-7-myristoleoyl-[acylarrier protein]0 [oryzae_c]
   Genes: oryzae_NC_016616_1_2835412_2834942

37. enoyl-[acyl-carrier-protein] reductase (NADH) (n-C14:1) (oryzae_rxn08390_oryzae_c0_oryzae_c), EC 1.3.1.9
   H+0 [oryzae_c] + NADH0 [oryzae_c] + trans-3is-7-myristoleoyl-[acylarrier protein]0 [oryzae_c] + 0.01 oryzae_rxn08390_oryzae_c0_oryzae_c upper bound [fraction_reaction] <-> NAD0 [oryzae_c] + Tetradecenoyl-ACP0 [oryzae_c] + 0.01 oryzae_rxn08390_oryzae_c0_oryzae_c lower bound [fraction_reaction]
   Genes: oryzae_NC_016616_1_2339982_2339209 or oryzae_NC_016616_1_3243059_3243808

38. 3-oxoacyl-[acyl-carrier-protein] synthase (n-C16:1) (oryzae_rxn08000_oryzae_c0_oryzae_c), EC 2.3.1.179, 2.3.1.41
   H+0 [oryzae_c] + Malonyl-acylarrierprotein-0 [oryzae_c] + Tetradecenoyl-ACP0 [oryzae_c] + 0.01 oryzae_rxn08000_oryzae_c0_oryzae_c upper bound [fraction_reaction] -> CO20 [oryzae_c] + ACP0 [oryzae_c] + 3-oxois-palm-9-eoyl-[acylarrier protein]0 [oryzae_c]
   Genes: oryzae_NC_016616_1_2608588_2609817

39. 3-oxoacyl-[acyl-carrier-protein] reductase (n-C16:1) (oryzae_rxn07991_oryzae_c0_oryzae_c), EC 1.1.1.100
   H+0 [oryzae_c] + NADPH0 [oryzae_c] + 3-oxois-palm-9-eoyl-[acylarrier protein]0 [oryzae_c] + 0.01 oryzae_rxn07991_oryzae_c0_oryzae_c upper bound [fraction_reaction] <-> NADP0 [oryzae_c] + (R)-3-hydroxyis-palm-9-eoyl-[acylarrier protein]0 [oryzae_c] + 0.01 oryzae_rxn07991_oryzae_c0_oryzae_c lower bound [fraction_reaction]
   Genes: oryzae_NC_016616_1_2607386_2608138 or oryzae_NC_016616_1_2690080_2690805

40. 3-hydroxyacyl-[acyl-carrier-protein] dehydratase (n-C16:1) (oryzae_rxn07978_oryzae_c0_oryzae_c), EC 4.2.1.59, 4.2.1.58, 4.2.1.60, 4.2.1.61
   (R)-3-hydroxyis-palm-9-eoyl-[acylarrier protein]0 [oryzae_c] + 0.01 oryzae_rxn07978_oryzae_c0_oryzae_c upper bound [fraction_reaction] -> H2O0 [oryzae_c] + trans-3is-9-palmitoleoyl-[acylarrier protein]0 [oryzae_c]
   Genes: oryzae_NC_016616_1_2835412_2834942

41. enoyl-[acyl-carrier-protein] reductase (NADH) (n-C16:1) (oryzae_rxn08394_oryzae_c0_oryzae_c), EC 1.3.1.9
   H+0 [oryzae_c] + NADH0 [oryzae_c] + trans-3is-9-palmitoleoyl-[acylarrier protein]0 [oryzae_c] + 0.01 oryzae_rxn08394_oryzae_c0_oryzae_c upper bound [fraction_reaction] <-> NAD0 [oryzae_c] + Hexadecenoyl-ACP0 [oryzae_c] + 0.01 oryzae_rxn08394_oryzae_c0_oryzae_c lower bound [fraction_reaction]
   Genes: oryzae_NC_016616_1_2339982_2339209 or oryzae_NC_016616_1_3243059_3243808

42. 3-oxoacyl-[acyl-carrier-protein] synthase (n-C18:1) (oryzae_rxn08002_oryzae_c0_oryzae_c), EC 2.3.1.179, 2.3.1.41
   H+0 [oryzae_c] + Malonyl-acylarrierprotein-0 [oryzae_c] + Hexadecenoyl-ACP0 [oryzae_c] + 0.01 oryzae_rxn08002_oryzae_c0_oryzae_c upper bound [fraction_reaction] -> CO20 [oryzae_c] + ACP0 [oryzae_c] + 3-oxois-vacc-11-enoyl-[acylarrier protein]0 [oryzae_c]
   Genes: oryzae_NC_016616_1_2608588_2609817

43. 3-oxoacyl-[acyl-carrier-protein] reductase (n-C18:1) (oryzae_rxn07993_oryzae_c0_oryzae_c), EC 1.1.1.100
   H+0 [oryzae_c] + NADPH0 [oryzae_c] + 3-oxois-vacc-11-enoyl-[acylarrier protein]0 [oryzae_c] + 0.01 oryzae_rxn07993_oryzae_c0_oryzae_c upper bound [fraction_reaction] <-> NADP0 [oryzae_c] + (R)-3-hydroxyis-vacc-11-enoyl-[acylarrier protein]0 [oryzae_c] + 0.01 oryzae_rxn07993_oryzae_c0_oryzae_c lower bound [fraction_reaction]
   Genes: oryzae_NC_016616_1_2607386_2608138 or oryzae_NC_016616_1_2690080_2690805

44. 3-hydroxyacyl-[acyl-carrier-protein] dehydratase (n-C18:1) (oryzae_rxn07980_oryzae_c0_oryzae_c), EC 4.2.1.59, 4.2.1.58, 4.2.1.60, 4.2.1.61
   (R)-3-hydroxyis-vacc-11-enoyl-[acylarrier protein]0 [oryzae_c] + 0.01 oryzae_rxn07980_oryzae_c0_oryzae_c upper bound [fraction_reaction] -> H2O0 [oryzae_c] + trans-3is-11-vacceoyl-[acylarrier protein]0 [oryzae_c]
   Genes: oryzae_NC_016616_1_2835412_2834942

45. enoyl-[acyl-carrier-protein] reductase (NADH) (n-C18:1) (oryzae_rxn08398_oryzae_c0_oryzae_c), EC 1.3.1.9
   H+0 [oryzae_c] + NADH0 [oryzae_c] + trans-3is-11-vacceoyl-[acylarrier protein]0 [oryzae_c] + 0.01 oryzae_rxn08398_oryzae_c0_oryzae_c upper bound [fraction_reaction] <-> NAD0 [oryzae_c] + Octadecenoyl-ACP0 [oryzae_c] + 0.01 oryzae_rxn08398_oryzae_c0_oryzae_c lower bound [fraction_reaction]
   Genes: oryzae_NC_016616_1_2339982_2339209 or oryzae_NC_016616_1_3243059_3243808

46. 3-oxoacyl-[acyl-carrier-protein] reductase (n-C12:1) (oryzae_rxn07987_oryzae_c0_oryzae_c), EC 1.1.1.100
   H+0 [oryzae_c] + NADPH0 [oryzae_c] + 3-oxois-dodec-5-enoyl-[acylarrier protein]0 [oryzae_c] + 0.01 oryzae_rxn07987_oryzae_c0_oryzae_c upper bound [fraction_reaction] <-> NADP0 [oryzae_c] + (R)-3-hydroxyis-dodec-5-enoyl-[acylarrier protein]0 [oryzae_c] + 0.01 oryzae_rxn07987_oryzae_c0_oryzae_c lower bound [fraction_reaction]
   Genes: oryzae_NC_016616_1_2607386_2608138 or oryzae_NC_016616_1_2690080_2690805

47. 3-hydroxyacyl-[acyl-carrier-protein] dehydratase (n-C12:1) (oryzae_rxn07976_oryzae_c0_oryzae_c), EC 4.2.1.59, 4.2.1.58, 4.2.1.60, 4.2.1.61
   (R)-3-hydroxyis-dodec-5-enoyl-[acylarrier protein]0 [oryzae_c] + 0.01 oryzae_rxn07976_oryzae_c0_oryzae_c upper bound [fraction_reaction] -> H2O0 [oryzae_c] + trans-3is-5-dodecenoyl-[acylarrier protein]0 [oryzae_c]
   Genes: oryzae_NC_016616_1_2835412_2834942

48. 3-oxoacyl-[acyl-carrier-protein] synthase (n-C12:1) (oryzae_rxn07997_oryzae_c0_oryzae_c), EC 2.3.1.179, 2.3.1.41
   H+0 [oryzae_c] + Malonyl-acylarrierprotein-0 [oryzae_c] + cis-dec-3-enoyl-[acylarrier protein]0 [oryzae_c] + 0.01 oryzae_rxn07997_oryzae_c0_oryzae_c upper bound [fraction_reaction] -> CO20 [oryzae_c] + ACP0 [oryzae_c] + 3-oxois-dodec-5-enoyl-[acylarrier protein]0 [oryzae_c]
   Genes: oryzae_NC_016616_1_2608588_2609817

49. MALONYL-ACPDECARBOX-RXN.d (oryzae_rxn27984_oryzae_c0_oryzae_c), EC 2.3.1.179, 2.3.1.41
   H+0 [oryzae_c] + Malonyl-acylarrierprotein-0 [oryzae_c] + 0.01 oryzae_rxn27984_oryzae_c0_oryzae_c upper bound [fraction_reaction] -> CO20 [oryzae_c] + Acetyl-ACP0 [oryzae_c]
   Genes: oryzae_NC_016616_1_2608588_2609817

50. (3R)-3-Hydroxybutanoyl-[acyl-carrier-protein] hydro-lyase (oryzae__3HAD80_oryzae_c), EC 2.3.1.86
   (R)-3-Hydroxyoctanoyl-[acylarrier protein]0 [oryzae_c] + 0.01 oryzae__3HAD80_oryzae_c upper bound [fraction_reaction] -> H2O0 [oryzae_c] + (2E)-Octenoyl-[acp]0 [oryzae_c]
   Genes: oryzae_NC_016616_1_1687961_1689478 or oryzae_NC_016616_1_2188795_2187230 or oryzae_NC_016616_1_2835412_2834942 or oryzae_NC_016616_1_2983166_2981532 or oryzae_NC_016616_1_323658_322048 or oryzae_NC_016616_1_3448356_3446692 or oryzae_NC_016616_1_638917_637235